Pathway: Biosynthesis of unsaturated fatty acids - Xanthomonas citri subsp. citri Aw12879
KEGG pathway xci01040
Organism: Xanthomonas citri subsp. citri Aw12879 (Prokaryotes > Bacteria > other Gammaproteobacteria > Xanthomonas)
Projected from a reference pathway through KEGG orthologs, so not all of it need apply to this organism.
Class: Metabolism > Lipid metabolism

[Reactions]
Palmitoyl-CoA => Hexadecanoic acid. Palmitoyl-CoA + H2O <=> CoA + Hexadecanoic acid (R01274, EC 3.1.2.2, 3.1.2.20, 3.1.2.-). Catalysed by acyl-CoA thioesterase I: tesA (XCAW_03746); acyl-CoA thioesterase II: tesB (XCAW_03110).
Stearoyl-CoA => Oleoyl-CoA. Stearoyl-CoA + 2 Ferrocytochrome b5 + Oxygen + 2 H+ <=> Oleoyl-CoA + 2 Ferricytochrome b5 + 2 H2O (R02222, EC 1.14.19.1). Catalysed by stearoyl-CoA desaturase (Delta-9 desaturase): oLE1 (XCAW_00576), oLE1 (XCAW_02966).
Links Stearoyl-CoA and Oleoyl-CoA. Stearoyl-CoA + NADPH + H+ + Oxygen <=> Oleoyl-CoA + NADP+ + 2 H2O (R12048, EC 1.14.19.-). Catalysed by NADPH-dependent stearoyl-CoA 9-desaturase: desA (XCAW_00342); stearoyl-CoA 9-desaturase NADPH oxidoreductase: hmp (XCAW_00341).
Palmitoyl-CoA => Palmitoleoyl-CoA. Palmitoyl-CoA + 2 Ferrocytochrome b5 + Oxygen + 2 H+ <=> Palmitoleoyl-CoA + 2 Ferricytochrome b5 + 2 H2O (R12173, EC 1.14.19.1). Catalysed by stearoyl-CoA desaturase (Delta-9 desaturase): oLE1.
